Glycolysis / Gluconeogenesis in Clostridium sp. L2-50
Subsystem of 411489.0 (lanl/friendlyNets), a genome-scale metabolic model of Clostridium sp. L2-50. It holds 13 reactions and 21 genes.
The model file names no subsystems; reactions are grouped by the subsystem or pathway that their identifiers have in BiGG, VMH, KEGG or MetaCyc, so a group may be only a fragment of its pathway.

1. ATP:oxaloacetate carboxy-lyase (transphosphorylating;phosphoenolpyruvate-forming), EC 4.1.1.49
   Oxaloacetate + ATP → CO2 + Phosphoenolpyruvate + ADP  (cytosol)
   Genes: EDO57789.1

2. 2-phospho-D-glycerate hydro-lyase (phosphoenolpyruvate-forming), EC 4.2.1.11
   2-Phospho-D-glycerate ⇌ H2O + Phosphoenolpyruvate  (cytosol)
   Genes: EDO59017.1 or EDO57589.1

3. D-Glyceraldehyde-3-phosphate:NAD+ oxidoreductase(phosphorylating), EC 1.2.1.12, 1.2.1.59
   NAD + Phosphate + Glyceraldehyde3-phosphate ⇌ 1,3-Bisphospho-D-glycerate + NADH + H+  (cytosol)
   Genes: EDO59009.1

4. ATP:3-phospho-D-glycerate 1-phosphotransferase, EC 2.7.2.3
   ATP + 3-Phosphoglycerate ⇌ ADP + 1,3-Bisphospho-D-glycerate  (cytosol)
   Genes: EDO59010.1

5. Acetaldehyde:NAD+ oxidoreductase, EC 1.2.1.3, 1.2.1.5
   Acetaldehyde + H2O + NAD → NADH + Acetate + 2 H+  (cytosol)
   Genes: EDO56631.1

6. Acetate:CoA ligase (AMP-forming), EC 6.2.1.1
   ATP + CoA + Acetate → PPi + AMP + Acetyl-CoA + H+  (cytosol)
   Genes: EDO57308.1

7. beta-D-Glucose 6-phosphate ketol-isomerase, EC 5.3.1.9
   beta-D-Glucose 6-phosphate ⇌ D-fructose-6-phosphate  (cytosol)
   Genes: EDO57215.1

8. (S)-Lactate:NAD+ oxidoreductase, EC 1.1.1.27
   NAD + L-Lactate ⇌ NADH + Pyruvate + H+  (cytosol)
   Genes: EDO57456.1

9. ATP:pyruvate 2-O-phosphotransferase, EC 2.7.1.40
   ATP + Pyruvate → ADP + Phosphoenolpyruvate + H+  (cytosol)
   Genes: EDO57970.1

10. pyruvate:thiamin diphosphate acetaldehydetransferase (decarboxylating), EC 1.2.4.1, 2.2.1.6, 4.1.1.1
   Pyruvate + TPP + H+ → 2-Hydroxyethyl-ThPP + CO2  (cytosol)
   Genes: (EDO59168.1 or EDO59179.1) and (EDO59180.1 or EDO56553.1)

11. pyruvate:ferredoxin 2-oxidoreductase (CoA-acetylating), EC 1.2.7.-, 1.2.7.1
   CoA + Pyruvate + 2 Oxidizedferredoxin → CO2 + Acetyl-CoA + H+ + 2 Reducedferredoxin  (cytosol)
   Genes: EDO57036.1 or EDO57038.1 or EDO57037.1 or EDO57035.1

12. D-glyceraldehyde-3-phosphate aldose-ketose-isomerase, EC 5.3.1.1
   Glyceraldehyde3-phosphate ⇌ Glycerone-phosphate  (cytosol)
   Genes: EDO59011.1

13. 2-Phospho-D-glycerate 2,3-phosphomutase, EC 5.4.2.1, 5.4.2.11, 5.4.2.12
   2-Phospho-D-glycerate ⇌ 3-Phosphoglycerate  (cytosol)
   Genes: EDO59014.1 or EDO56973.1

Genes: EDO57789.1, EDO57970.1, EDO59009.1, EDO56631.1, EDO57215.1, EDO57456.1, EDO59011.1, EDO59010.1, EDO59014.1, EDO56973.1, EDO59168.1, EDO59179.1, EDO59180.1, EDO56553.1, EDO59017.1, EDO57589.1, EDO57308.1, EDO57036.1, EDO57038.1, EDO57037.1, EDO57035.1